# Metabolic pathways - Triplophysa rosa (part 2 of 14)
KEGG pathway tros01100
Organism: Triplophysa rosa (Eukaryotes > Animals > Fishes > Cypriniformes)
The steps and any description are KEGG's general ones. This genome's genes are matched to them by orthology.

N-glycan precursor biosynthesis (module M00055, complete in this genome):
2. N-Acetyl-D-glucosaminyldiphosphodolichol <=> N,N'-Chitobiosyldiphosphodolichol. UDP-N-acetyl-D-glucosamine + N-Acetyl-D-glucosaminyldiphosphodolichol <=> UDP + N,N'-Chitobiosyldiphosphodolichol (R05970, EC 2.4.1.141). Catalysed by beta-1,4-N-acetylglucosaminyltransferase: zgc:92907 (130564186), alg13 (130569711); beta-1,4-N-acetylglucosaminyltransferase: alg14 (130547092).
3. N,N'-Chitobiosyldiphosphodolichol <=> (GlcNAc)2 (Man)1 (PP-Dol)1. GDP-D-mannose + N,N'-Chitobiosyldiphosphodolichol <=> GDP + G00003 (R05972, EC 2.4.1.142). Catalysed by beta-1,4-mannosyltransferase: alg1 (130561373).
4. (GlcNAc)2 (Man)1 (PP-Dol)1 <=> (GlcNAc)2 (Man)2 (PP-Dol)1. GDP-D-mannose + G00003 <=> GDP + G00004 (R05973, EC 2.4.1.132). Catalysed by alpha-1,3/alpha-1,6-mannosyltransferase: alg2 (130557963).
5. (GlcNAc)2 (Man)2 (PP-Dol)1 <=> (GlcNAc)2 (Man)3 (PP-Dol)1. GDP-D-mannose + G00004 <=> GDP + G00005 (R06238, EC 2.4.1.257). Catalysed by alpha-1,3/alpha-1,6-mannosyltransferase: alg2.
6. (GlcNAc)2 (Man)3 (PP-Dol)1 <=> (GlcNAc)2 (Man)4 (PP-Dol)1. G00005 + GDP-D-mannose <=> G10526 + GDP (R06127, EC 2.4.1.131). Catalysed by alpha-1,2-mannosyltransferase: alg11 (130550677).
7. (GlcNAc)2 (Man)4 (PP-Dol)1 <=> (GlcNAc)2 (Man)5 (PP-Dol)1. G10526 + GDP-D-mannose <=> G00006 + GDP (R06128, EC 2.4.1.131). Catalysed by alpha-1,2-mannosyltransferase: alg11.
8. (GlcNAc)2 (Man)5 (PP-Dol)1 <=> (GlcNAc)2 (Man)6 (PP-Dol)1. Dolichyl phosphate D-mannose + G00006 <=> Dolichyl phosphate + G10595 (R06258, EC 2.4.1.258). Catalysed by alpha-1,3-mannosyltransferase: alg3 (130555045).
9. (GlcNAc)2 (Man)6 (PP-Dol)1 <=> (GlcNAc)2 (Man)7 (PP-Dol)1. Dolichyl phosphate D-mannose + G10595 <=> Dolichyl phosphate + G10596 (R06259, EC 2.4.1.259). Catalysed by alpha-1,2-mannosyltransferase: alg9 (130550943).
10. (GlcNAc)2 (Man)7 (PP-Dol)1 <=> (GlcNAc)2 (Man)8 (PP-Dol)1. Dolichyl phosphate D-mannose + G10596 <=> Dolichyl phosphate + G10597 (R06260, EC 2.4.1.260). Catalysed by alpha-1,6-mannosyltransferase: alg12 (130551367).
11. (GlcNAc)2 (Man)8 (PP-Dol)1 <=> (GlcNAc)2 (Man)9 (PP-Dol)1. Dolichyl phosphate D-mannose + G10597 <=> Dolichyl phosphate + G00007 (R06261, EC 2.4.1.261). Catalysed by alpha-1,2-mannosyltransferase: alg9.
12. From the substrate of step 1: Dolichyl phosphate <=> Dolichyl beta-D-glucosyl phosphate. UDP-glucose + Dolichyl phosphate <=> UDP + Dolichyl beta-D-glucosyl phosphate (R01005, EC 2.4.1.117). Catalysed by dolichyl-phosphate beta-glucosyltransferase: alg5 (130546622).
13. Dolichyl beta-D-glucosyl phosphate + (GlcNAc)2 (Man)9 (PP-Dol)1 <=> (Glc)1 (GlcNAc)2 (Man)9 (PP-Dol)1. Dolichyl D-glucosyl phosphate + G00007 <=> Dolichyl phosphate + G10598 (R06262, EC 2.4.1.267). Catalysed by alpha-1,3-glucosyltransferase: alg6 (130557133).
14. (Glc)1 (GlcNAc)2 (Man)9 (PP-Dol)1 <=> (Glc)2 (GlcNAc)2 (Man)9 (PP-Dol)1. Dolichyl D-glucosyl phosphate + G10598 <=> Dolichyl phosphate + G10599 (R06263, EC 2.4.1.265). Catalysed by alpha-1,3-glucosyltransferase: alg8 (130570148).
15. (Glc)2 (GlcNAc)2 (Man)9 (PP-Dol)1 <=> (Glc)3 (GlcNAc)2 (Man)9 (PP-Dol)1. Dolichyl D-glucosyl phosphate + G10599 <=> Dolichyl phosphate + G00008 (R06264, EC 2.4.1.256). Catalysed by alpha-1,2-glucosyltransferase: alg10 (130547619).

Citrate cycle (TCA cycle, Krebs cycle) (module M00009, complete in this genome):
1. Acetyl-CoA + Oxaloacetate <=> Citrate. Citrate + CoA <=> Acetyl-CoA + H2O + Oxaloacetate (R00351, EC 2.3.3.1). Catalysed by citrate synthase: cs (130544906).
2. Citrate <=> Isocitrate. Citrate <=> cis-Aconitate + H2O (R01325, EC 4.2.1.3). Catalysed by aconitate hydratase: aco1 (130552391), aco2 (130569027). Then: Isocitrate <=> cis-Aconitate + H2O (R01900, EC 4.2.1.3). Catalysed by aconitate hydratase: aco1, aco2. Alternatively: Citrate <=> Isocitrate (R01324, EC 4.2.1.3). Catalysed by aconitate hydratase: aco1, aco2.
3. Isocitrate <=> 2-Oxoglutarate. Isocitrate + NADP+ <=> Oxalosuccinate + NADPH + H+ (R01899, EC 1.1.1.42). Catalysed by isocitrate dehydrogenase: idh1 (130555516), idh2 (130563111). Then: Oxalosuccinate <=> 2-Oxoglutarate + CO2 (R00268, EC 1.1.1.42). Catalysed by isocitrate dehydrogenase: idh1, idh2. Alternatively: Isocitrate + NADP+ <=> 2-Oxoglutarate + CO2 + NADPH + H+ (R00267, EC 1.1.1.42). Catalysed by isocitrate dehydrogenase: idh1, idh2. Alternatively: Isocitrate + NAD+ <=> 2-Oxoglutarate + CO2 + NADH + H+ (R00709, EC 1.1.1.41). Catalysed by isocitrate dehydrogenase (NAD+): idh3g (130544943), 130545147, idh3a (130551861), idh3b (130569990).
4. 2-Oxoglutarate + Enzyme N6-(lipoyl)lysine => [Dihydrolipoyllysine-residue succinyltransferase] S-succinyldihydrolipoyllysine. 2-Oxoglutarate + Thiamin diphosphate <=> 3-Carboxy-1-hydroxypropyl-ThPP + CO2 (R00621, EC 1.2.4.2). Catalysed by 2-oxoglutarate dehydrogenase E1 component: ogdhb (130546021), ogdhl (130559377), ogdha (130567613). Then: 3-Carboxy-1-hydroxypropyl-ThPP + Enzyme N6-(lipoyl)lysine <=> [Dihydrolipoyllysine-residue succinyltransferase] S-succinyldihydrolipoyllysine + Thiamin diphosphate (R03316, EC 1.2.4.2). Catalysed by 2-oxoglutarate dehydrogenase E1 component: ogdhb, ogdhl, ogdha. Alternatively: 2-Oxoglutarate + Enzyme N6-(lipoyl)lysine <=> [Dihydrolipoyllysine-residue succinyltransferase] S-succinyldihydrolipoyllysine + CO2 (R01700, EC 1.2.4.2). Catalysed by 2-oxoglutarate dehydrogenase E1 component: ogdhb, ogdhl, ogdha.
5. [Dihydrolipoyllysine-residue succinyltransferase] S-succinyldihydrolipoyllysine => Succinyl-CoA + Enzyme N6-(dihydrolipoyl)lysine. Succinyl-CoA + Enzyme N6-(dihydrolipoyl)lysine <=> CoA + [Dihydrolipoyllysine-residue succinyltransferase] S-succinyldihydrolipoyllysine (R02570, EC 2.3.1.61). Catalysed by 2-oxoglutarate dehydrogenase E2 component (dihydrolipoamide succinyltransferase): dlst (130560081).
6. Enzyme N6-(dihydrolipoyl)lysine <=> Enzyme N6-(lipoyl)lysine. Enzyme N6-(dihydrolipoyl)lysine + NAD+ <=> Enzyme N6-(lipoyl)lysine + NADH + H+ (R07618, EC 1.8.1.4). Catalysed by dihydrolipoyl dehydrogenase: dldh (130551749).
7. Succinyl-CoA <=> Succinate. GTP + Succinate + CoA <=> GDP + Orthophosphate + Succinyl-CoA (R00432, EC 6.2.1.4). Catalysed by succinyl-CoA synthetase alpha subunit: suclg1 (130552682); succinyl-CoA synthetase beta subunit: sucla2 (130557165), suclg2 (130571103). Alternatively: ITP + Succinate + CoA <=> IDP + Orthophosphate + Succinyl-CoA (R00727, EC 6.2.1.4). Catalysed by succinyl-CoA synthetase alpha subunit: suclg1; succinyl-CoA synthetase beta subunit: sucla2, suclg2.
8. Succinate <=> Fumarate. Quinone + Succinate <=> Hydroquinone + Fumarate (R02164, EC 1.3.5.1). Catalysed by succinate dehydrogenase (ubiquinone) flavoprotein subunit: sdha (130567461); succinate dehydrogenase (ubiquinone) iron-sulfur subunit: sdhb (130548789); succinate dehydrogenase (ubiquinone) cytochrome b560 subunit: sdhc (130555069); succinate dehydrogenase (ubiquinone) membrane anchor subunit: sdhdb (130565282).
9. Fumarate <=> (S)-Malate. (S)-Malate <=> Fumarate + H2O (R01082, EC 4.2.1.2). Catalysed by fumarate hydratase, class II: fh (130566251).
10. (S)-Malate <=> Oxaloacetate. (S)-Malate + NAD+ <=> Oxaloacetate + NADH + H+ (R00342, EC 1.1.1.37). Catalysed by malate dehydrogenase: mdh1aa (130553452), mdh1ab (130560574); malate dehydrogenase: mdh2 (130546071).

Pentose phosphate pathway (Pentose phosphate cycle) (module M00004, complete in this genome):
1. beta-D-Glucose 6-phosphate <=> D-Glucono-1,5-lactone 6-phosphate. beta-D-Glucose 6-phosphate + NADP+ <=> D-Glucono-1,5-lactone 6-phosphate + NADPH + H+ (R02736, EC 1.1.1.363, 1.1.1.49). Catalysed by glucose-6-phosphate 1-dehydrogenase: g6pd (130545255); hexose-6-phosphate dehydrogenase: h6pd (130556666). Alternatively: beta-D-Glucose 6-phosphate + NAD+ <=> D-Glucono-1,5-lactone 6-phosphate + NADH + H+ (R10907, EC 1.1.1.363). Catalysed by glucose-6-phosphate 1-dehydrogenase: g6pd.
2. D-Glucono-1,5-lactone 6-phosphate <=> 6-Phospho-D-gluconate. D-Glucono-1,5-lactone 6-phosphate + H2O <=> 6-Phospho-D-gluconate (R02035, EC 3.1.1.31). Catalysed by 6-phosphogluconolactonase: pgls (130562164); hexose-6-phosphate dehydrogenase: h6pd.
3. 6-Phospho-D-gluconate <=> D-Ribulose 5-phosphate. 6-Phospho-D-gluconate + NADP+ <=> D-Ribulose 5-phosphate + CO2 + NADPH + H+ (R01528, EC 1.1.1.44). Catalysed by 6-phosphogluconate dehydrogenase: pgd (130545531). Alternatively: 6-Phospho-D-gluconate + NAD+ <=> D-Ribulose 5-phosphate + CO2 + NADH + H+ (R10221, EC 1.1.1.343). Catalysed by 6-phosphogluconate dehydrogenase: pgd.
4. D-Ribulose 5-phosphate <=> D-Xylulose 5-phosphate (R01529, EC 5.1.3.1). Catalysed by ribulose-phosphate 3-epimerase: rpe (130556200).
5. From the product of step 3: D-Ribulose 5-phosphate <=> D-Ribose 5-phosphate. D-Ribose 5-phosphate <=> D-Ribulose 5-phosphate (R01056, EC 5.3.1.6). Catalysed by ribose 5-phosphate isomerase A: rpia (130558938).
6. D-Ribose 5-phosphate + D-Xylulose 5-phosphate <=> Sedoheptulose 7-phosphate + D-Glyceraldehyde 3-phosphate. Sedoheptulose 7-phosphate + D-Glyceraldehyde 3-phosphate <=> D-Ribose 5-phosphate + D-Xylulose 5-phosphate (R01641, EC 2.2.1.1). Catalysed by transketolase: tkta (130571542), tktb (130571933).
7. Sedoheptulose 7-phosphate + D-Glyceraldehyde 3-phosphate <=> D-Erythrose 4-phosphate + D-Fructose 6-phosphate (R08575, EC 2.2.1.2). Catalysed by transaldolase: taldo1 (130563140).
8. D-Erythrose 4-phosphate + D-Xylulose 5-phosphate <=> D-Fructose 6-phosphate + D-Glyceraldehyde 3-phosphate. D-Fructose 6-phosphate + D-Glyceraldehyde 3-phosphate <=> D-Erythrose 4-phosphate + D-Xylulose 5-phosphate (R01067, EC 2.2.1.1). Catalysed by transketolase: tkta, tktb.
9. D-Fructose 6-phosphate <=> alpha-D-Glucose 6-phosphate. alpha-D-Glucose 6-phosphate <=> D-Fructose 6-phosphate (R13199, EC 5.3.1.9). Catalysed by glucose-6-phosphate isomerase: gpia (130550813), gpib (130563313).
10. alpha-D-Glucose 6-phosphate <=> beta-D-Glucose 6-phosphate (R02739, EC 5.3.1.9). Catalysed by glucose-6-phosphate isomerase: gpia, gpib.

Glycolysis (Embden-Meyerhof pathway), glucose => pyruvate (module M00001, complete in this genome):
1. alpha-D-Glucose <=> alpha-D-Glucose 6-phosphate. ATP + alpha-D-Glucose <=> ADP + alpha-D-Glucose 6-phosphate (R01786, EC 2.7.1.1, 2.7.1.2). Catalysed by hexokinase: hkdc1 (130558884), hk1 (130558885), hk2 (130568615); glucokinase: gck (130567946). Alternatively: alpha-D-Glucose + ADP <=> alpha-D-Glucose 6-phosphate + AMP (R09085, EC 2.7.1.147). Catalysed by ADP-dependent glucokinase: adpgk (130549663), adpgk2 (130560206).
2. alpha-D-Glucose 6-phosphate <=> D-Fructose 6-phosphate. Reaction R13199 (gpia, gpib), as in step 9 of module M00004.
3. D-Fructose 6-phosphate <=> D-Fructose 1,6-bisphosphate. ATP + D-Fructose 6-phosphate <=> ADP + D-Fructose 1,6-bisphosphate (R00756, EC 2.7.1.11). Catalysed by 6-phosphofructokinase 1: pfkma (130544894), pfkpa (130546769), 130554295, pfkla (130555426), pfkmb (130557196), pfklb (130571048).
4. D-Fructose 1,6-bisphosphate <=> Glycerone phosphate + D-Glyceraldehyde 3-phosphate (R01068, EC 4.1.2.13). Catalysed by fructose-bisphosphate aldolase, class I: aldoaa (130562078), aldob (130563683), aldoca (130564543), aldocb (130570189).
5. Glycerone phosphate <=> D-Glyceraldehyde 3-phosphate. D-Glyceraldehyde 3-phosphate <=> Glycerone phosphate (R01015, EC 5.3.1.1). Catalysed by triosephosphate isomerase (TIM): tpi1b (130558487), tpi1a (130566801).
6. D-Glyceraldehyde 3-phosphate <=> 3-Phospho-D-glyceroyl phosphate. D-Glyceraldehyde 3-phosphate + Orthophosphate + NAD+ <=> 3-Phospho-D-glyceroyl phosphate + NADH + H+ (R01061, EC 1.2.1.12). Catalysed by glyceraldehyde 3-phosphate dehydrogenase (phosphorylating): gapdh (130558078); glyceraldehyde-3-phosphate dehydrogenase (phosphorylating), spermatogenic: gapdhs (130558517).
7. 3-Phospho-D-glyceroyl phosphate <=> 3-Phospho-D-glycerate. ATP + 3-Phospho-D-glycerate <=> ADP + 3-Phospho-D-glyceroyl phosphate (R01512, EC 2.7.2.3). Catalysed by phosphoglycerate kinase: pgk1 (130569790).
8. 3-Phospho-D-glycerate <=> 2-Phospho-D-glycerate. 2-Phospho-D-glycerate <=> 3-Phospho-D-glycerate (R01518, EC 5.4.2.11). Catalysed by 2,3-bisphosphoglycerate-dependent phosphoglycerate mutase: pgam1b (130549495), pgam1a (130559155), pgam2 (130570402); bisphosphoglycerate/phosphoglycerate mutase: bpgm (130551704).
9. 2-Phospho-D-glycerate <=> Phosphoenolpyruvate. 2-Phospho-D-glycerate <=> Phosphoenolpyruvate + H2O (R00658, EC 4.2.1.11). Catalysed by enolase 1/2/3: eno3 (130545425), eno1b (130556496), eno2 (130566790), eno1a (130572087); enolase 4: eno4 (130560676).
10. Phosphoenolpyruvate <=> Pyruvate. ATP + Pyruvate <=> ADP + Phosphoenolpyruvate (R00200, EC 2.7.1.40). Catalysed by pyruvate kinase: 130551590, pkmb (130552182), pkma (130562975).

O-glycan biosynthesis, mannose type (core M3) (module M00872, complete in this genome):
1. Dolichyl phosphate D-mannose + [Protein]-L-serine <=> (Man)1 (Ser/Thr)1. Dolichyl phosphate D-mannose + [Protein]-L-serine <=> Dolichyl phosphate + G13027 (R07620, EC 2.4.1.109). Catalysed by dolichyl-phosphate-mannose-protein mannosyltransferase: pomt2 (130560161), pomt1 (130569205).
2. (Man)1 (Ser/Thr)1 <=> (GlcNAc)1 (Man)1 (Ser/Thr)1. UDP-N-acetyl-D-glucosamine + G13027 <=> UDP + G13087 (R11407, EC 2.4.1.312). Catalysed by protein O-mannose beta-1,4-N-acetylglucosaminyltransferase: pomgnt2 (130558627).
3. (GlcNAc)1 (Man)1 (Ser/Thr)1 <=> O-mannose core M3. G13087 + UDP-N-acetyl-D-galactosamine <=> O-mannose core M3 + UDP (R12292, EC 2.4.1.313). Catalysed by beta-1,3-N-acetylgalactosaminyltransferase 2: b3galnt2 (130559120).
4. O-mannose core M3 <=> Phospho-core M3. O-mannose core M3 + ATP <=> Phospho-core M3 + ADP (R12293, EC 2.7.1.183). Catalysed by glycoprotein-mannosyl O6-kinase: pomk (130558850).
5. New starting compound: CTP + D-Ribitol 5-phosphate <=> CDP-ribitol. CTP + D-Ribitol 5-phosphate <=> Diphosphate + CDP-ribitol (R02921, EC 2.7.7.40). Catalysed by D-ribitol-5-phosphate cytidylyltransferase: crppa (130564667).
6. CDP-ribitol + Phospho-core M3 <=> (GalNAc)1 (GlcNAc)1 (Man)1 (Rib-ol)1 (P)2 (Ser/Thr)1. Phospho-core M3 + CDP-ribitol <=> G13093 + CMP (R12294, EC 2.7.8.-). Catalysed by fukutin: fktn (130568818).
7. (GalNAc)1 (GlcNAc)1 (Man)1 (Rib-ol)1 (P)2 (Ser/Thr)1 <=> (GalNAc)1 (GlcNAc)1 (Man)1 (Rib-ol)2 (P)3 (Ser/Thr)1. G13093 + CDP-ribitol <=> G13094 + CMP (R12295, EC 2.7.8.-). Catalysed by fukutin-related protein: fkrp (130564768).
8. (GalNAc)1 (GlcNAc)1 (Man)1 (Rib-ol)2 (P)3 (Ser/Thr)1 <=> (GalNAc)1 (GlcNAc)1 (Man)1 (Rib-ol)2 (Xyl)1 (P)3 (Ser/Thr)1. UDP-D-xylose + G13094 <=> UDP + G13095 (R12244, EC 2.4.2.61). Catalysed by alpha-dystroglycan beta1,4-xylosyltransferase: rxylt1 (130563100).
9. (GalNAc)1 (GlcNAc)1 (Man)1 (Rib-ol)2 (Xyl)1 (P)3 (Ser/Thr)1 <=> (GalNAc)1 (GlcA)1 (GlcNAc)1 (Man)1 (Rib-ol)2 (Xyl)1 (P)3 (Ser/Thr)1. G13095 + UDP-D-glucuronate <=> G13096 + UDP (R12296, EC 2.4.1.-). Catalysed by beta-1,4-glucuronyltransferase 1: b4gat1 (130556059).
10. (GalNAc)1 (GlcA)1 (GlcNAc)1 (Man)1 (Rib-ol)2 (Xyl)1 (P)3 (Ser/Thr)1 <=> (GalNAc)1 (GlcA)1 (GlcNAc)1 (Man)1 (Rib-ol)2 (Xyl)2 (P)3 (Ser/Thr)1. G13096 + UDP-D-xylose <=> G13097 + UDP (R12297, EC 2.4.2.-). Catalysed by glycosyltransferase-like protein LARGE: large1 (130547714), large2 (130562648).
11. (GalNAc)1 (GlcA)1 (GlcNAc)1 (Man)1 (Rib-ol)2 (Xyl)2 (P)3 (Ser/Thr)1 <=> (GalNAc)1 (GlcA)2 (GlcNAc)1 (Man)1 (Rib-ol)2 (Xyl)2 (P)3 (Ser/Thr)1. G13097 + UDP-D-glucuronate <=> G13098 + UDP (R12298, EC 2.4.1.-). Catalysed by glycosyltransferase-like protein LARGE: large1, large2.

De novo purine biosynthesis, PRPP + glutamine => IMP (module M00048, complete in this genome):
1. 5-Phospho-alpha-D-ribose 1-diphosphate + L-Glutamine <=> 5-Phosphoribosylamine. 5-Phosphoribosylamine + Diphosphate + L-Glutamate <=> L-Glutamine + 5-Phospho-alpha-D-ribose 1-diphosphate + H2O (R01072, EC 2.4.2.14). Catalysed by amidophosphoribosyltransferase: ppat (130565426).
2. 5-Phosphoribosylamine <=> 5'-Phosphoribosylglycinamide. ATP + 5-Phosphoribosylamine + Glycine <=> ADP + Orthophosphate + 5'-Phosphoribosylglycinamide (R04144, EC 6.3.4.13). Catalysed by phosphoribosylamine--glycine ligase / phosphoribosylglycinamide formyltransferase / phosphoribosylformylglycinamidine cyclo-ligase: gart (130553611).
3. 5'-Phosphoribosylglycinamide <=> 5'-Phosphoribosyl-N-formylglycinamide. 10-Formyltetrahydrofolate + 5'-Phosphoribosylglycinamide <=> Tetrahydrofolate + 5'-Phosphoribosyl-N-formylglycinamide (R04325, EC 2.1.2.2). Catalysed by phosphoribosylamine--glycine ligase / phosphoribosylglycinamide formyltransferase / phosphoribosylformylglycinamidine cyclo-ligase: gart.
4. 5'-Phosphoribosyl-N-formylglycinamide <=> 2-(Formamido)-N1-(5'-phosphoribosyl)acetamidine. ATP + 5'-Phosphoribosyl-N-formylglycinamide + L-Glutamine + H2O <=> ADP + Orthophosphate + 2-(Formamido)-N1-(5'-phosphoribosyl)acetamidine + L-Glutamate (R04463, EC 6.3.5.3). Catalysed by phosphoribosylformylglycinamidine synthase: pfas (130565767).
5. 2-(Formamido)-N1-(5'-phosphoribosyl)acetamidine <=> Aminoimidazole ribotide. ATP + 2-(Formamido)-N1-(5'-phosphoribosyl)acetamidine <=> ADP + Orthophosphate + Aminoimidazole ribotide (R04208, EC 6.3.3.1). Catalysed by phosphoribosylamine--glycine ligase / phosphoribosylglycinamide formyltransferase / phosphoribosylformylglycinamidine cyclo-ligase: gart.
6. Aminoimidazole ribotide <=> 5-Carboxyamino-1-(5-phospho-D-ribosyl)imidazole. Reaction R07404. No gene is listed for this step.
7. 5-Carboxyamino-1-(5-phospho-D-ribosyl)imidazole <=> 1-(5-Phospho-D-ribosyl)-5-amino-4-imidazolecarboxylate. Reaction R07405. No gene is listed for this step.
* Alternative to steps 6-7: Aminoimidazole ribotide <=> 1-(5-Phospho-D-ribosyl)-5-amino-4-imidazolecarboxylate. 1-(5-Phospho-D-ribosyl)-5-amino-4-imidazolecarboxylate <=> Aminoimidazole ribotide + CO2 (R04209, EC 4.1.1.21). Catalysed by phosphoribosylaminoimidazole carboxylase / phosphoribosylaminoimidazole-succinocarboxamide synthase: paics (130565424).
8. 1-(5-Phospho-D-ribosyl)-5-amino-4-imidazolecarboxylate <=> 1-(5'-Phosphoribosyl)-5-amino-4-(N-succinocarboxamide)-imidazole. ATP + 1-(5-Phospho-D-ribosyl)-5-amino-4-imidazolecarboxylate + L-Aspartate <=> ADP + Orthophosphate + 1-(5'-Phosphoribosyl)-5-amino-4-(N-succinocarboxamide)-imidazole (R04591, EC 6.3.2.6). Catalysed by phosphoribosylaminoimidazole carboxylase / phosphoribosylaminoimidazole-succinocarboxamide synthase: paics.
9. 1-(5'-Phosphoribosyl)-5-amino-4-(N-succinocarboxamide)-imidazole <=> 1-(5'-Phosphoribosyl)-5-amino-4-imidazolecarboxamide. 1-(5'-Phosphoribosyl)-5-amino-4-(N-succinocarboxamide)-imidazole <=> Fumarate + 1-(5'-Phosphoribosyl)-5-amino-4-imidazolecarboxamide (R04559, EC 4.3.2.2). Catalysed by adenylosuccinate lyase: adsl (130562181).
10. 1-(5'-Phosphoribosyl)-5-amino-4-imidazolecarboxamide <=> 1-(5'-Phosphoribosyl)-5-formamido-4-imidazolecarboxamide. 10-Formyltetrahydrofolate + 1-(5'-Phosphoribosyl)-5-amino-4-imidazolecarboxamide <=> Tetrahydrofolate + 1-(5'-Phosphoribosyl)-5-formamido-4-imidazolecarboxamide (R04560, EC 2.1.2.3). Catalysed by phosphoribosylaminoimidazolecarboxamide formyltransferase / IMP cyclohydrolase: atic (130552631).
11. 1-(5'-Phosphoribosyl)-5-formamido-4-imidazolecarboxamide <=> IMP. IMP + H2O <=> 1-(5'-Phosphoribosyl)-5-formamido-4-imidazolecarboxamide (R01127, EC 3.5.4.10). Catalysed by phosphoribosylaminoimidazolecarboxamide formyltransferase / IMP cyclohydrolase: atic.

Lysine degradation, lysine => saccharopine => acetoacetyl-CoA (module M00032, complete in this genome):
1. L-Lysine <=> N6-(L-1,3-Dicarboxypropyl)-L-lysine. N6-(L-1,3-Dicarboxypropyl)-L-lysine + NADP+ + H2O <=> L-Lysine + 2-Oxoglutarate + NADPH + H+ (R00716, EC 1.5.1.8). Catalysed by alpha-aminoadipic semialdehyde synthase: aass (130551474).
2. N6-(L-1,3-Dicarboxypropyl)-L-lysine <=> L-2-Aminoadipate 6-semialdehyde. N6-(L-1,3-Dicarboxypropyl)-L-lysine + NAD+ + H2O <=> L-Glutamate + L-2-Aminoadipate 6-semialdehyde + NADH + H+ (R02313, EC 1.5.1.9). Catalysed by alpha-aminoadipic semialdehyde synthase: aass.
3. L-2-Aminoadipate 6-semialdehyde <=> L-2-Aminoadipate. L-2-Aminoadipate 6-semialdehyde + NAD+ + H2O <=> L-2-Aminoadipate + NADH + H+ (R03102, EC 1.2.1.31). Catalysed by aldehyde dehydrogenase family 7 member A1: aldh7a1 (130545763). Alternatively: L-2-Aminoadipate 6-semialdehyde + NADP+ + H2O <=> L-2-Aminoadipate + NADPH + H+ (R03103, EC 1.2.1.31). Catalysed by aldehyde dehydrogenase family 7 member A1: aldh7a1.
4. L-2-Aminoadipate <=> 2-Oxoadipate. L-2-Aminoadipate + 2-Oxoglutarate <=> 2-Oxoadipate + L-Glutamate (R01939, EC 2.6.1.39). Catalysed by kynurenine/2-aminoadipate aminotransferase: aadat (130559927).
5. 2-Oxoadipate + Enzyme N6-(lipoyl)lysine => [Dihydrolipoyllysine-residue succinyltransferase] S-glutaryldihydrolipoyllysine. 2-Oxoadipate + Enzyme N6-(lipoyl)lysine <=> [Dihydrolipoyllysine-residue succinyltransferase] S-glutaryldihydrolipoyllysine + CO2 (R01940, EC 1.2.4.-). Catalysed by 2-oxoadipate dehydrogenase E1 component: dhtkd1 (130551686). Alternatively: 2-Oxoadipate + Thiamin diphosphate <=> 4-Carboxy-1-hydroxybutyryl-ThPP + CO2 (R13166, EC 1.2.4.-). Catalysed by 2-oxoadipate dehydrogenase E1 component: dhtkd1. Then: 4-Carboxy-1-hydroxybutyryl-ThPP + Enzyme N6-(lipoyl)lysine <=> [Dihydrolipoyllysine-residue succinyltransferase] S-glutaryldihydrolipoyllysine + Thiamin diphosphate (R13167, EC 1.2.4.-). Catalysed by 2-oxoadipate dehydrogenase E1 component: dhtkd1.
6. [Dihydrolipoyllysine-residue succinyltransferase] S-glutaryldihydrolipoyllysine => Glutaryl-CoA. Glutaryl-CoA + Enzyme N6-(dihydrolipoyl)lysine <=> CoA + [Dihydrolipoyllysine-residue succinyltransferase] S-glutaryldihydrolipoyllysine (R02571, EC 2.3.1.61). Catalysed by 2-oxoglutarate dehydrogenase E2 component (dihydrolipoamide succinyltransferase): dlst.
* Alternative to steps 5-6: 2-Oxoadipate <=> Glutaryl-CoA. 2-Oxoadipate + CoA + NAD+ <=> Glutaryl-CoA + CO2 + NADH + H+ (R01933, EC 1.2.1.-). Catalysed by dihydrolipoyl dehydrogenase: dldh; 2-oxoglutarate dehydrogenase E2 component (dihydrolipoamide succinyltransferase): dlst; 2-oxoadipate dehydrogenase E1 component: dhtkd1.
7. New starting compound: Enzyme N6-(dihydrolipoyl)lysine <=> Enzyme N6-(lipoyl)lysine. Reaction R07618 (dldh), as in step 6 of module M00009.
8. From the product of step 6: Glutaryl-CoA <=> Crotonoyl-CoA. Glutaryl-CoA + Electron-transferring flavoprotein <=> Crotonoyl-CoA + Reduced electron-transferring flavoprotein + CO2 (R02488, EC 1.3.8.6). Catalysed by glutaryl-CoA dehydrogenase: gcdha (130557238).
9. Crotonoyl-CoA <=> (S)-3-Hydroxybutanoyl-CoA. Reaction R03026 (echs1, ehhadh, hadhab, hadhaa), as in step 26 of module M00087.
10. (S)-3-Hydroxybutanoyl-CoA <=> Acetoacetyl-CoA. Reaction R01975 (hadh, ehhadh), as in step 27 of module M00087.

Methionine salvage pathway (module M00034, complete in this genome):
1. L-Methionine <=> S-Adenosyl-L-methionine. Orthophosphate + Diphosphate + S-Adenosyl-L-methionine <=> ATP + L-Methionine + H2O (R00177, EC 2.5.1.6). Catalysed by S-adenosylmethionine synthetase: mat2aa (130546092), mat2al (130550301), mat1a (130559767), mat2b (130570183).
2. S-Adenosyl-L-methionine <=> S-Adenosylmethioninamine. S-Adenosyl-L-methionine + H+ <=> S-Adenosylmethioninamine + CO2 (R00178, EC 4.1.1.50). Catalysed by S-adenosylmethionine decarboxylase: amd1 (130566039).
3. S-Adenosylmethioninamine <=> 5'-Methylthioadenosine. S-Adenosylmethioninamine + Putrescine <=> 5'-Methylthioadenosine + Spermidine (R01920, EC 2.5.1.16). Catalysed by spermidine synthase: srm (130545493).
4. 5'-Methylthioadenosine <=> 5-Methylthio-D-ribose. Reaction R01401. No gene is listed for this step.
5. 5-Methylthio-D-ribose <=> S-Methyl-5-thio-D-ribose 1-phosphate. Reaction R04143. No gene is listed for this step.
* Alternative to steps 4-5: 5'-Methylthioadenosine <=> S-Methyl-5-thio-D-ribose 1-phosphate. 5'-Methylthioadenosine + Orthophosphate <=> Adenine + S-Methyl-5-thio-D-ribose 1-phosphate (R01402, EC 2.4.2.28). Catalysed by 5'-methylthioadenosine phosphorylase: mtap (130552523); purine-nucleoside/S-methyl-5'-thioadenosine phosphorylase / adenosine deaminase: lacc1 (130556038).
6. S-Methyl-5-thio-D-ribose 1-phosphate <=> S-Methyl-5-thio-D-ribulose 1-phosphate (R04420, EC 5.3.1.23). Catalysed by methylthioribose-1-phosphate isomerase: mri1 (130553212).
7. S-Methyl-5-thio-D-ribulose 1-phosphate <=> 2,3-Diketo-5-methylthiopentyl-1-phosphate. S-Methyl-5-thio-D-ribulose 1-phosphate <=> 2,3-Diketo-5-methylthiopentyl-1-phosphate + H2O (R07392, EC 4.2.1.109). Catalysed by methylthioribulose-1-phosphate dehydratase: 130548930, apip (130560986).
8. 2,3-Diketo-5-methylthiopentyl-1-phosphate <=> 2-Hydroxy-3-keto-5-methylthiopentenyl-1-phosphate. Reaction R07393. No gene is listed for this step.
9. 2-Hydroxy-3-keto-5-methylthiopentenyl-1-phosphate <=> 1,2-Dihydroxy-5-(methylthio)pent-1-en-3-one. Reaction R07394. No gene is listed for this step.
* Alternative to steps 8-9: 2,3-Diketo-5-methylthiopentyl-1-phosphate <=> 1,2-Dihydroxy-5-(methylthio)pent-1-en-3-one. 2,3-Diketo-5-methylthiopentyl-1-phosphate + H2O <=> 1,2-Dihydroxy-5-(methylthio)pent-1-en-3-one + Orthophosphate (R07395, EC 3.1.3.77). Catalysed by enolase-phosphatase E1: enoph1 (130546378).
10. 1,2-Dihydroxy-5-(methylthio)pent-1-en-3-one <=> 4-Methylthio-2-oxobutanoic acid. 1,2-Dihydroxy-5-(methylthio)pent-1-en-3-one + Oxygen <=> 4-Methylthio-2-oxobutanoic acid + Formate (R07364, EC 1.13.11.54). Catalysed by 1,2-dihydroxy-3-keto-5-methylthiopentene dioxygenase: adi1 (130560215).
11. 4-Methylthio-2-oxobutanoic acid <=> L-Methionine. 4-Methylthio-2-oxobutanoic acid + L-Glutamate <=> L-Methionine + 2-Oxoglutarate (R07396, EC 2.6.1.5). Catalysed by tyrosine aminotransferase: tat (130563217).

Gluconeogenesis, oxaloacetate => fructose-6P (module M00003, complete in this genome):
1. Oxaloacetate <=> Phosphoenolpyruvate. GTP + Oxaloacetate <=> GDP + Phosphoenolpyruvate + CO2 (R00431, EC 4.1.1.32). Catalysed by phosphoenolpyruvate carboxykinase (GTP): pck2 (130547219), pck1 (130556883). Alternatively: ITP + Oxaloacetate <=> IDP + Phosphoenolpyruvate + CO2 (R00726, EC 4.1.1.32). Catalysed by phosphoenolpyruvate carboxykinase (GTP): pck2, pck1.
2. Phosphoenolpyruvate <=> 2-Phospho-D-glycerate. Reaction R00658 (eno3, eno1b, eno2, eno1a, eno4), as in step 9 of module M00001.
3. 2-Phospho-D-glycerate <=> 3-Phospho-D-glycerate. Reaction R01518 (pgam1b, pgam1a, pgam2, bpgm), as in step 8 of module M00001.
4. 3-Phospho-D-glycerate <=> 3-Phospho-D-glyceroyl phosphate. Reaction R01512 (pgk1), as in step 7 of module M00001.
5. 3-Phospho-D-glyceroyl phosphate <=> D-Glyceraldehyde 3-phosphate. Reaction R01061 (gapdh, gapdhs), as in step 6 of module M00001.
6. D-Glyceraldehyde 3-phosphate <=> Glycerone phosphate. Reaction R01015 (tpi1b, tpi1a), as in step 5 of module M00001.
7. Glycerone phosphate + D-Glyceraldehyde 3-phosphate <=> D-Fructose 1,6-bisphosphate. Reaction R01068 (aldoaa, aldob, aldoca, aldocb), as in step 4 of module M00001.
8. D-Fructose 1,6-bisphosphate <=> D-Fructose 6-phosphate. D-Fructose 1,6-bisphosphate + H2O <=> D-Fructose 6-phosphate + Orthophosphate (R00762, EC 3.1.3.11). Catalysed by fructose-1,6-bisphosphatase I: fbp1b (130546630), fbp1a (130569543), fbp2 (130572027).

N-glycan biosynthesis, complex type (module M00075, complete in this genome):
1. (GlcNAc)3 (Man)5 (Asn)1 <=> (GlcNAc)3 (Man)3 (Asn)1. G00013 + 2 H2O <=> G00014 + 2 alpha-D-Mannose (R05984, EC 3.2.1.114). Catalysed by alpha-mannosidase II: man2a2 (130551908), man2a1 (130564495).
2. (GlcNAc)3 (Man)3 (Asn)1 <=> (GlcNAc)4 (Man)3 (Asn)1. UDP-N-acetyl-D-glucosamine + G00014 <=> UDP + G00015 (R05985, EC 2.4.1.143). Catalysed by alpha-1,6-mannosyl-glycoprotein beta-1,2-N-acetylglucosaminyltransferase: mgat2 (130565683), si:ch73-91k6.2 (130565734).
3. (GlcNAc)4 (Man)3 (Asn)1 <=> (GlcNAc)5 (Man)3 (Asn)1. UDP-N-acetyl-D-glucosamine + G00015 <=> UDP + G00019 (R05986, EC 2.4.1.144). Catalysed by beta-1,4-mannosyl-glycoprotein beta-1,4-N-acetylglucosaminyltransferase: mgat3b (130550481), mgat3a (130561834).
4. From the product of step 2: (GlcNAc)4 (Man)3 (Asn)1 <=> (GlcNAc)5 (Man)3 (Asn)1. UDP-N-acetyl-D-glucosamine + G00015 <=> UDP + G00020 (R05987, EC 2.4.1.145). Catalysed by alpha-1,3-mannosylglycoprotein beta-1,4-N-acetylglucosaminyltransferase A/B: mgat4a (130555274), zgc:154054 (130564113).
5. (GlcNAc)5 (Man)3 (Asn)1 <=> (GlcNAc)6 (Man)3 (Asn)1. UDP-N-acetyl-D-glucosamine + G00020 <=> UDP + G00021 (R05991, EC 2.4.1.155). Catalysed by alpha-1,3(6)-mannosylglycoprotein beta-1,6-N-acetyl-glucosaminyltransferase: mgat5 (130548512); mannosyl alpha-1,6-glycoprotein beta-1,6-N-acetyl-glucosaminyltransferase, isozyme B: mgat5b (130561272).
